AGORA2 Streptococcus agalactiae CCUG 47293: Pentose and glucuronate interconversions
Organism: Streptococcus agalactiae CCUG 47293
15 reactions and 20 genes.

- D-Arabinonate ⇌ 2-Dehydro-3-deoxy-D-xylonate + H2O in the cytosol. D-Arabinonate hydro-lyase, encoded by WP_001270884.1.
- L-arabinitol + NADP+ ⇌ L-arabinose + H+ + NADPH in the cytosol. L-arabinitol:NADP oxidoreductase (EC 1.1.1.21), encoded by SAG0076_RS117060. MetaNetX MNXR757.
- L-arabinose ⇌ L-Ribulose in the cytosol. L-arabinose isomerase (EC 5.3.1.4), encoded by SAG0076_RS110970 or WP_001294263.1 or SAG0076_RS111140. MetaNetX MNXR5440.
- ATP + D-Galacturonate ⇌ ADP + D-Galacturonate 1-phosphate in the cytosol. ATP:D-galacturonate 1-phosphotransferase, encoded by udk [WP_001227823.1].
- D-glucuronate ⇌ D-Fructuronate in the cytosol. glucuronate isomerase (D-glucuronate) (EC 5.3.1.12), encoded by WP_000885296.1 or SAG0076_RS112455. MetaNetX MNXR2849.
- D-Mannonate + NAD+ ⇌ D-Fructuronate + H+ + NADH in the cytosol. Mannonate oxidoreductase (EC 1.1.1.57), encoded by SAG0076_RS112465. MetaNetX MNXR3421.
- D-Galacturonate ⇌ D-Tagaturonate in the cytosol. glucuronate isomerase (D-galacturonate) (EC 5.3.1.12), encoded by WP_000885296.1 or SAG0076_RS112455. MetaNetX MNXR84894.
- D-Mannonate → 2-Dehydro-3-deoxy-D-gluconate + H2O in the cytosol. D-mannonate hydrolyase (EC 4.2.1.8), encoded by SAG0076_RS112460 or WP_000426045.1. MetaNetX MNXR3617.
- 2-Dehydro-3-deoxy-D-gluconate + ATP → 2-Dehydro-3-deoxy-D-gluconate 6-phosphate + ADP + H+ in the cytosol. 2-dehydro-3-deoxygluconokinase (EC 2.7.1.178, 2.7.1.45), encoded by SAG0076_RS112435 or SAG0076_RS113120.
- L-Ribulose 5-phosphate ⇌ L-Xylulose 5-phosphate in the cytosol. L-ribulose-5-phosphate 3-epimerase (EC 5.1.3.22, 5.-.-.-), encoded by 1105268.3.1813_38.peg. MetaNetX MNXR5347.
- L-Ribulose 5-phosphate ⇌ D-xylulose 5-phosphate(2-) in the cytosol. L-ribulose-phosphate 4-epimerase (EC 5.1.3.4), encoded by SAG0076_RS111770 or WP_001129979.1. MetaNetX MNXR4588.
- L-Xylulose 1-phosphate → Dihydroxyacetone phosphate + glycolaldehyde in the cytosol. Rhamnulose-1-phosphate aldolase (xylulose-1-phosphate) (EC 4.1.2.19), encoded by SAG0076_RS111715. MetaNetX MNXR55400.
- Undecaprenyl phosphate + UDP-D-galactose(2-) ⇌ alpha-D-Galactosyl-diphosphoundecaprenol + UMP in the cytosol. UDP galactose:undecaprenyl-phosphate galactose phosphotransferase, encoded by SAG0076_RS116450.
- UDPglucose ⇌ H2O + UDP-4-dehydro-6-deoxy-D-glucose in the cytosol. UDP-glucose 4,6-hydro-lyase (UDP-4-dehydro-6-deoxy-D-glucose-forming), encoded by WP_000426045.1 or SAG0076_RS112460.
- aldehydo-D-xylose ⇌ D-xylulose in the cytosol. xylose isomerase (EC 5.3.1.5), encoded by QOR44_RS02235 [WP_000148892.1] or SAG0076_RS117465. MetaNetX MNXR93714.